One subsystem of Path2Models BMID000000142050, a genome-scale metabolic model of Corynebacterium diphtheriae (strain 241): 27 reactions and 40 genes.
The model assigns no subsystems; reactions are grouped by the KEGG pathway of their KEGG reaction, so a group may be only a fragment of its pathway. Arrows are two-way because the pipeline did not curate directions.

1. 5-phosphoribosylamine:diphosphate phospho-alpha-D-ribosyltransferase (glutamate-amidating), EC 2.4.2.14
   H2O + L-glutamine zwitterion + 5-phosphoribosyl diphosphate ⇌ diphosphate(3-) + 5-phosphonato-D-ribosylaminium(1-) + L-glutamate  (intracellular)
   Genes: CD241_1830 or MetaCyc_GHE3_1882_MONOMER

2. hydrogen-carbonate:L-glutamine amido-ligase (ADP-forming, carbamate-phosphorylating), EC 6.3.5.5
   H2O + 2 ATP + L-glutamine zwitterion + bicarbonate ⇌ 2 H(+) + carbamoyl phosphate(2-) + 2 ADP + L-glutamate + phosphate  (intracellular)
   Genes: CD241_1261 or CD241_1262 or MetaCyc_GHE3_1295_MONOMER or MetaCyc_GHE3_1296_MONOMER

3. carbamoyl-phosphate:L-aspartate carbamoyltransferase, EC 2.1.3.2
   H(+) + N-carbamoyl-L-aspartate(2-) + phosphate ⇌ carbamoyl phosphate(2-) + L-aspartate(1-)  (intracellular)
   Genes: CD241_1264 or MetaCyc_GHE3_1298_MONOMER

4. IMP:L-aspartate ligase (GDP-forming), EC 6.3.4.4
   H(+) + IMP(2-) + L-aspartate(1-) + GTP ⇌ 2 H(+) + GDP(2-) + N(6)-(1,2-dicarboxylatoethyl)-AMP(4-) + phosphate  (intracellular)
   Genes: CD241_1959 or MetaCyc_GHE3_2011_MONOMER

5. N6-(1,2-dicarboxyethyl)AMP AMP-lyase (fumarate-forming), EC 4.3.2.2
   AMP + fumarate(2-) ⇌ N(6)-(1,2-dicarboxylatoethyl)-AMP(4-)  (intracellular)
   Genes: CD241_1840 or MetaCyc_GHE3_1892_MONOMER

6. L-aspartate:L-glutamine amido-ligase (AMP-forming), EC 6.3.5.4
   H2O + ATP + L-glutamine zwitterion + L-aspartate(1-) ⇌ H(+) + diphosphate(3-) + AMP + L-asparagine zwitterion + L-glutamate  (intracellular)
   Genes: CD241_1565 or CD241_1524 or MetaCyc_GHE3_1599_MONOMER

7. L-Asparagine amidohydrolase, EC 3.5.1.1, 3.5.1.38, 3.5.5.4
   NH4(+) + L-aspartate(1-) ⇌ L-asparagine zwitterion + H2O  (intracellular)
   Genes: CD241_1524 or CD241_1565 or MetaCyc_GHE3_1558_MONOMER

8. L-aspartate:ammonia ligase (AMP-forming), EC 6.3.1.1, 6.3.5.4
   H(+) + diphosphate(3-) + AMP + L-asparagine zwitterion ⇌ NH4(+) + ATP + L-aspartate(1-)  (intracellular)
   Genes: CD241_1524 or CD241_1565 or MetaCyc_GHE3_1599_MONOMER

9. L-Aspartic acid:oxygen oxidoreductase (deaminating), EC 1.4.3.15, 1.4.3.16, 1.4.3.2
   H2O + dioxygen + L-aspartate(1-) ⇌ NH4(+) + hydrogen peroxide + oxaloacetate  (intracellular)
   Genes: CD241_2148

10. L-Aspartate ammonia-lyase, EC 3.5.1.38, 4.3.1.1
   NH4(+) + fumarate(2-) ⇌ L-aspartate(1-)  (intracellular)
   Genes: CD241_1184 or MetaCyc_GHE3_1217_MONOMER

11. L-Citrulline:L-aspartate ligase (AMP-forming), EC 6.3.4.5
   H(+) + diphosphate(3-) + AMP + (N(omega)-L-arginino)succinate(1-) ⇌ L-citrulline zwitterion + ATP + L-aspartate(1-)  (intracellular)
   Genes: CD241_1104 or MetaCyc_GHE3_1133_MONOMER

12. L-alanine:oxaloacetate aminotransferase, EC 2.6.1.12
   pyruvate + L-aspartate(1-) ⇌ L-alanine zwitterion + oxaloacetate  (intracellular)
   Genes: CD241_2037

13. L-Alanine:2-oxoglutarate aminotransferase, EC 2.6.1.2
   pyruvate + L-glutamate ⇌ 2-oxoglutarate + L-alanine zwitterion  (intracellular)
   Genes: CD241_2037 or MetaCyc_GHE3_2091_MONOMER

14. L-Glutamate:NADP+ oxidoreductase (deaminating), EC 1.4.1.13, 1.4.1.2, 1.4.1.3, 1.4.1.4
   H2O + NADP(+) + L-glutamate ⇌ H(+) + NH4(+) + 2-oxoglutarate + NADPH  (intracellular)
   Genes: CD241_1484 or MetaCyc_GHE3_1519_MONOMER

15. L-glutamate:NAD+ oxidoreductase (deaminating), EC 1.4.1.2, 1.4.1.3, 1.4.1.4
   H2O + NAD(+) + L-glutamate ⇌ H(+) + NADH(2-) + NH4(+) + 2-oxoglutarate  (intracellular)
   Genes: CD241_1484

16. L-glutamate:NAD+ oxidoreductase (transaminating), EC 1.4.1.14
   H(+) + NADH(2-) + 2-oxoglutarate + L-glutamine zwitterion ⇌ NAD(+) + 2 L-glutamate  (intracellular)
   Genes: CD241_1484 or CD241_1565

17. L-Glutamate:ammonia ligase (ADP-forming), EC 6.3.1.2
   H(+) + L-glutamine zwitterion + ADP + phosphate ⇌ NH4(+) + ATP + L-glutamate  (intracellular)
   Genes: CD241_1579 or CD241_1605 or MetaCyc_GHE3_1613_MONOMER or MetaCyc_GHE3_1639_MONOMER

18. L-glutamine:D-fructose-6-phosphate isomerase (deaminating), EC 2.6.1.16
   L-glutamine zwitterion + beta-D-fructofuranose 6-phosphate(2-) ⇌ 2-ammonio-2-deoxy-D-glucopyranose 6-phosphate(1-) + L-glutamate  (intracellular)
   Genes: CD241_1633 or CD241_0458 or MetaCyc_GHE3_1670_MONOMER

19. L-Glutamine amidohydrolase, EC 1.4.1.13, 1.4.7.1, 3.5.1.2, 3.5.1.38, 4.3.3.6, 6.3.5.4, 6.3.5.5
   H2O + L-glutamine zwitterion ⇌ NH4(+) + L-glutamate  (intracellular)
   Genes: CD241_1579 or CD241_1605 or MetaCyc_GHE3_1295_MONOMER or MetaCyc_GHE3_1296_MONOMER or MetaCyc_GHE3_1599_MONOMER

20. L-Glutamate:NADP+ oxidoreductase (transaminating), EC 1.4.1.13
   H(+) + 2-oxoglutarate + L-glutamine zwitterion + NADPH ⇌ NADP(+) + 2 L-glutamate  (intracellular)
   Genes: CD241_1484 or CD241_1565

21. L-Aspartate:2-oxoglutarate aminotransferase, EC 2.6.1.1
   oxaloacetate + L-glutamate ⇌ 2-oxoglutarate + L-aspartate(1-)  (intracellular)
   Genes: CD241_2037 or MetaCyc_GHE3_223_MONOMER

22. 4-aminobutanoate:2-oxoglutarate aminotransferase, EC 2.6.1.19
   4-oxobutanoate + L-glutamate ⇌ 4-aminobutanoate + 2-oxoglutarate  (intracellular)
   Genes: MetaCyc_GHE3_1130_MONOMER

23. Succinate-semialdehyde:NADP+ oxidoreductase, EC 1.2.1.16, 1.2.1.79
   2 H(+) + succinate(2-) + NADPH ⇌ 4-oxobutanoate + H2O + NADP(+)  (intracellular)
   Genes: CD241_0747 or CD241_2216 or MetaCyc_GHE3_770_MONOMER or MetaCyc_GHE3_2274_MONOMER

24. Succinate-semialdehyde:NAD+ oxidoreductase, EC 1.2.1.16, 1.2.1.24
   2 H(+) + NADH(2-) + succinate(2-) ⇌ 4-oxobutanoate + H2O + NAD(+)  (intracellular)
   Genes: CD241_0747 or CD241_2216 or MetaCyc_GHE3_770_MONOMER

25. L-Alanine:NAD+ oxidoreductase (deaminating), EC 1.4.1.1
   H2O + L-alanine zwitterion + NAD(+) ⇌ H(+) + NADH(2-) + NH4(+) + pyruvate  (intracellular)
   Genes: CD241_2037

26. L-Alanine:glyoxylate aminotransferase, EC 2.6.1.44
   pyruvate + glycine ⇌ L-alanine zwitterion + glyoxylate  (intracellular)
   Genes: CD241_2037

27. 2-(Nomega-L-arginino)succinate arginine-lyase (fumarate-forming), EC 4.3.2.1
   L-argininium(1+) + fumarate(2-) ⇌ (N(omega)-L-arginino)succinate(1-)  (intracellular)
   Genes: CD241_1105 or MetaCyc_GHE3_1134_MONOMER

Genes: CD241_1830, MetaCyc_GHE3_1882_MONOMER, CD241_1840, MetaCyc_GHE3_1892_MONOMER, CD241_1959, MetaCyc_GHE3_2011_MONOMER, CD241_1261, CD241_1262, MetaCyc_GHE3_1295_MONOMER, MetaCyc_GHE3_1296_MONOMER, CD241_1264, MetaCyc_GHE3_1298_MONOMER, CD241_1565, CD241_1524, MetaCyc_GHE3_1599_MONOMER, MetaCyc_GHE3_1558_MONOMER, CD241_2148, CD241_1104, MetaCyc_GHE3_1133_MONOMER, CD241_1184, MetaCyc_GHE3_1217_MONOMER, CD241_1105, MetaCyc_GHE3_1134_MONOMER, CD241_2037, MetaCyc_GHE3_2091_MONOMER, CD241_0747, CD241_2216, MetaCyc_GHE3_770_MONOMER, MetaCyc_GHE3_2274_MONOMER, CD241_1484, MetaCyc_GHE3_1519_MONOMER, CD241_1579, CD241_1605, MetaCyc_GHE3_1613_MONOMER, MetaCyc_GHE3_1639_MONOMER, CD241_1633, CD241_0458, MetaCyc_GHE3_1670_MONOMER, MetaCyc_GHE3_223_MONOMER, MetaCyc_GHE3_1130_MONOMER

Subsystem: Alanine, aspartate and glutamate metabolism